AGORA2 Klebsiella pneumoniae hvKP1: NAD metabolism
Organism: Klebsiella pneumoniae hvKP1
24 reactions and 33 genes.
Reactions are grouped by the subsystem they have in other AGORA2 strains.

1. L-aspartate oxidase (ASPO1), EC 1.4.3.16
   L-aspartate + H2O + O2 -> Hydrogen peroxide + Ammonium + Oxaloacetate  (cytoplasm)
   Genes: G057_RS04850 or WP_004144357.1

2. L-aspartate oxidase (ASPO2), EC 1.4.3.16
   L-aspartate + NAD+ -> 2 H+ + Iminoaspartate + NADH  (cytoplasm)
   Genes: WP_004211378.1

3. quinolinate synthase (QULNS), EC 4.1.99.-
   Dihydroxyacetone phosphate + Iminoaspartate -> 2 H2O + phosphate + quinolinate(2-)  (cytoplasm)
   Genes: 1267897.3.4529.peg

4. Nicotinate-Nucleotide Diphosphorylase (Carboxylating) (NNDPR), EC 2.4.2.19
   2 H+ + 5-Phospho-alpha-D-ribose 1-diphosphate + quinolinate(2-) -> CO2 + Nicotinate D-ribonucleotide + Diphosphate  (cytoplasm)
   Genes: 1267897.3.1821.peg

5. Nicotinate-Nucleotide Adenylyltransferase (NNATr), EC 2.7.7.1, 2.7.7.18
   ATP + H+ + Nicotinate D-ribonucleotide -> Deamino-NAD+ + Diphosphate  (cytoplasm)
   Genes: 1267897.3.2614_4.peg

6. NAD synthase (nh3) (NADS1), EC 6.3.1.5, 6.3.5.1
   ATP + Deamino-NAD+ + Ammonium -> AMP + H+ + NAD+ + Diphosphate  (cytoplasm)
   Genes: 1267897.3.200.peg

7. NAD Synthase (Glutamine-Hydrolysing) (NADS2), EC 6.3.5.1
   ATP + Deamino-NAD+ + L-glutamine + H2O -> AMP + L-glutamate + H+ + NAD+ + Diphosphate  (cytoplasm)
   Genes: WP_004185139.1

8. Deamino-NAD+ Nucleotidohydrolase (r0584), EC 3.6.1.9
   Deamino-NAD+ + H2O <-> AMP + 2 H+ + Nicotinate D-ribonucleotide  (cytoplasm)
   Genes: WP_004198440.1

9. Nicotinate-nucleotide dimethylbenzimidazole phosphoribosyltransferase (NNDMBRT), EC 2.4.2.21
   5,6-Dimethylbenzimidazole + Nicotinate D-ribonucleotide -> N1-(5-Phospho-alpha-D-ribosyl)-5,6-dimethylbenzimidazole + H+ + Nicotinate  (cytoplasm)
   Genes: WP_004214686.1 or G057_RS02850 or G057_RS02320 or WP_004143920.1

10. NAPRTase (NAPRT), EC 2.4.2.11
   H+ + Nicotinate + 5-Phospho-alpha-D-ribose 1-diphosphate -> Nicotinate D-ribonucleotide + Diphosphate  (cytoplasm)
   Genes: G057_RS17960 or WP_002898217.1

11. Nicotinate D-Ribonucleotide Phosphohydrolase (NT5C), EC 3.1.3.-, 3.1.3.5
   H2O + Nicotinate D-ribonucleotide -> Nicotinate D-ribonucleoside + phosphate  (cytoplasm)
   Genes: G057_RS00200 or G057_RS22425

12. nucleotide phosphatase (NP1_r), EC 2.4.2.1
   H+ + Nicotinate + alpha-D-Ribose 1-phosphate <-> Nicotinate D-ribonucleoside + phosphate  (cytoplasm)
   Genes: G057_RS03425 or WP_002887789.1

13. L-aspartate oxidase (ASPO5), EC 1.4.3.16
   L-aspartate + Fumarate -> H+ + Iminoaspartate + Succinate  (cytoplasm)

14. L-aspartate oxidase (ASPO6), EC 1.4.3.16
   L-aspartate + O2 -> Hydrogen peroxide + H+ + Iminoaspartate  (cytoplasm)
   Genes: 1267897.3.4149.peg

15. L-aspartate:nad[c]P+ oxidoreductase (deaminating) (L_ASPR), EC 1.4.1.21
   L-aspartate + NADP+ -> 2 H+ + Iminoaspartate + NADPH  (cytoplasm)
   Genes: WP_004211378.1

16. NAD diphosphatase (NADDP), EC 3.6.1.22, 3.6.1.9
   H2O + NAD+ -> AMP + 2 H+ + NMN  (cytoplasm)
   Genes: WP_004198440.1

17. nicotinamide-nucleotide adenylyltransferase (NMNAT), EC 2.7.7.1, 2.7.7.18
   ATP + H+ + NMN -> NAD+ + Diphosphate  (cytoplasm)
   Genes: G057_RS03450 or WP_004180506.1 or G057_RS12375

18. NMN phosphatase (NMNPH), EC 3.1.3.2
   ADP + H+ + NMN -> ATP + N-Ribosylnicotinamide  (cytoplasm)
   Genes: G057_RS03450 or G057_RS12640

19. Purine-Nucleoside Phosphorylase (PNP), EC 2.4.2.-, 2.4.2.1
   phosphate + N-Ribosylnicotinamide <-> H+ + Nicotinamide + alpha-D-Ribose 1-phosphate  (cytoplasm)
   Genes: G057_RS03425 or WP_002887789.1

20. nicotinamidase (NNAM), EC 3.5.1.19
   H2O + Nicotinamide -> Nicotinate + Ammonium  (cytoplasm)
   Genes: G057_RS09565 or WP_002898927.1

21. NAD Kinase (NADK), EC 2.7.1.23
   ATP + NAD+ -> ADP + H+ + NADP+  (cytoplasm)
   Genes: G057_RS10840

22. NAD kinase (dTTP) (NADK2), EC 2.7.1.23
   dTTP + NAD+ -> dTDP + H+ + NADP+  (cytoplasm)
   Genes: G057_RS10840

23. NADP phosphatase (NADPPPS), EC 3.1.3.-, 3.1.3.1, 3.1.3.2
   H2O + NADP+ -> NAD+ + phosphate  (cytoplasm)
   Genes: WP_002911505.1

24. NAD(P) transhydrogenase (B-specific) (THD1), EC 1.6.1.1
   NAD+ + NADPH <-> NADH + NADP+  (cytoplasm)
   Genes: WP_002883016.1 or G057_RS14645 or G057_RS08310 or WP_002903386.1 or G057_RS08315